Tyrosine, Tryptophan, and Phenylalanine Metabolism in Blautia hydrogenotrophica DSM 10507
Subsystem of EMBL GEMs Blautia hydrogenotrophica DSM 10507, a genome-scale metabolic model of Blautia hydrogenotrophica DSM 10507. It holds 23 reactions and 37 genes.
The model file names no subsystems; reactions are grouped by the subsystem or pathway that their identifiers have in BiGG, VMH, KEGG or MetaCyc, so a group may be only a fragment of its pathway.

reaction | equation | compartment | EC | gene rule | PMID
3-deoxy-D-arabino-heptulosonate 7-phosphate synthetase | D-Erythrose 4-phosphate + H2O + Phosphoenolpyruvate => 2-Dehydro-3-deoxy-D-arabino-heptonate 7-phosphate + Phosphate | cytosol | 2.5.1.54 | BLHYD_RS04250 [WP_005949175_1] or aroF [WP_021844606_1] | -
3-dehydroquinate synthase | 2-Dehydro-3-deoxy-D-arabino-heptonate 7-phosphate => 3-Dehydroquinate + Phosphate | cytosol | 4.2.3.4 | aroB [WP_005949199_1] | -
3-dehydroquinate dehydratase, irreversible | 3-Dehydroquinate => 3-Dehydroshikimate + H2O | cytosol | 4.2.1.10 | aroD [WP_005950860_1] or eno [WP_021845687_1] | -
Shikimate dehydrogenase | 3-Dehydroshikimate + H+ + NADPH <=> NADP+ + Shikimate | cytosol | 1.1.1.282 | BLHYD_RS04320 [WP_005949206_1] | -
Shikimate kinase | ATP + Shikimate => ADP + H+ + Shikimate 5-phosphate | cytosol | 2.7.1.71 | WP_005946422.1 or BLHYD_RS00055 [WP_005952450_1] | -
3-phosphoshikimate 1-carboxyvinyltransferase | Phosphoenolpyruvate + Shikimate 5-phosphate <=> 5-O-(1-Carboxyvinyl)-3-phosphoshikimate + Phosphate | cytosol | 2.5.1.19 | aroA [WP_005949201_1] | -
Chorismate synthase | 5-O-(1-Carboxyvinyl)-3-phosphoshikimate => Chorismate + Phosphate | cytosol | 4.2.3.5 | aroC [WP_005949203_1] | -
Anthranilate synthase | Chorismate + L-Glutamine => Anthranilate + L-Glutamate + H+ + Pyruvate | cytosol | 4.1.3.27 | BLHYD_RS14465 [WP_005951221_1] or (BLHYD_RS14465 [WP_005951221_1] and trpE [WP_040350782_1]) | -
Anthranilate phosphoribosyltransferase | Anthranilate + 5-Phospho-alpha-D-ribose 1-diphosphate => Diphosphate + N-(5-Phospho-D-ribosyl)anthranilate | cytosol | 2.4.2.18 | BLHYD_RS14465 [WP_005951221_1] or trpD [WP_005951223_1] | -
Phosphoribosylanthranilate isomerase (irreversible) | N-(5-Phospho-D-ribosyl)anthranilate => 1-(2-Carboxyphenylamino)-1-deoxy-D-ribulose 5-phosphate | cytosol | 5.3.1.24 | BLHYD_RS14450 [WP_005951227_1] | -
Indole-3-glycerol-phosphate synthase | 1-(2-Carboxyphenylamino)-1-deoxy-D-ribulose 5-phosphate + H+ => C'-(3-Indolyl)-glycerol 3-phosphate + CO2 + H2O | cytosol | 4.1.1.48 | trpC [WP_005951225_1] | -
Tryptophan synthase (indoleglycerol phosphate) | C'-(3-Indolyl)-glycerol 3-phosphate + L-Serine => Glyceraldehyde 3-phosphate + H2O + L-Tryptophan | cytosol | 4.2.1.20 | trpB [WP_005951229_1] and trpA [WP_005951231_1] | -
Tryptophan synthase (indoleglycerol phosphate) | C'-(3-Indolyl)-glycerol 3-phosphate => Glyceraldehyde 3-phosphate + Indole | cytosol | 4.2.1.20 | trpA [WP_005951231_1] | -
Tryptophan synthase (indole) | Indole + L-Serine => H2O + L-Tryptophan | cytosol | 4.2.1.20 | trpB [WP_005951229_1] | -
Phenylalanine transaminase | 2-Oxoglutarate + L-Phenylalanine <=> L-Glutamate + Phenylpyruvate | cytosol | 2.6.1.9 | BLHYD_RS09205 [WP_005946120_1] or hisH [WP_005946179_1] or BLHYD_RS05065 [WP_005949553_1] or BLHYD_RS03750 [WP_005949865_1] or pdxR [WP_005950099_1] or BLHYD_RS14080 [WP_005951369_1] or BLHYD_RS16935 [WP_005952244_1] or BLHYD_RS01695 [WP_021845671_1] or BLHYD_RS01890 [WP_040350432_1] or BLHYD_RS02535 [WP_040350447_1] | -
Tyrosine transaminase | 2-Oxoglutarate + L-Tyrosine <=> 3-(4-Hydroxyphenyl)pyruvate + L-Glutamate | cytosol | 2.6.1.1, 2.6.1.5, 2.6.1.57 | BLHYD_RS09205 [WP_005946120_1] or hisH [WP_005946179_1] or BLHYD_RS05065 [WP_005949553_1] or BLHYD_RS03750 [WP_005949865_1] or BLHYD_RS16935 [WP_005952244_1] or BLHYD_RS01695 [WP_021845671_1] or BLHYD_RS01890 [WP_040350432_1] or BLHYD_RS02535 [WP_040350447_1] | -
Indolepyruvate ferredoxin oxidoreductase (hydroxyphenylpyvurate) | 3-(4-Hydroxyphenyl)pyruvate + CoA + Ferredoxin (oxidized form 4:2) <=> CO2 + H+ + 4 Hydroxyphenylacetyl CoA C29H42N7O18P3S + Ferredoxin (reduced form 4:2) | cytosol | - | (BLHYD_RS12235 [WP_005950751_1] and iorA [WP_040350765_1]) or (BLHYD_RS08690 [WP_005945840_1] and vorB [WP_005945841_1] and BLHYD_RS08700 [WP_005945842_1] and BLHYD_RS14095 [WP_040350787_1]) | -
Indolepyruvate ferredoxin oxidoreductase (phenylpyvurate) | CoA + Phenylpyruvate + Ferredoxin (oxidized form 4:2) <=> CO2 + H+ + Phenylacetyl-CoA + Ferredoxin (reduced form 4:2) | cytosol | - | (BLHYD_RS12235 [WP_005950751_1] and iorA [WP_040350765_1]) or (BLHYD_RS08690 [WP_005945840_1] and vorB [WP_005945841_1] and BLHYD_RS08700 [WP_005945842_1] and BLHYD_RS14095 [WP_040350787_1]) | -
Indolepyruvate ferredoxin oxidoreductase | CoA + Indolepyruvate + Ferredoxin (oxidized form 4:2) <=> CO2 + H+ + Ferredoxin (reduced form 4:2) + S-2-(indol-3-yl)acetyl-CoA | cytosol | - | (BLHYD_RS12235 [WP_005950751_1] and iorA [WP_040350765_1]) or (BLHYD_RS08690 [WP_005945840_1] and vorB [WP_005945841_1] and BLHYD_RS08700 [WP_005945842_1] and BLHYD_RS14095 [WP_040350787_1]) | -
Chorismate mutase | Chorismate => Prephenate | cytosol | 5.4.99.5 | BLHYD_RS01775 [WP_005946992_1] or pheA [WP_005949205_1] or aroF [WP_021844606_1] | -
Prephenate dehydrogenase | NAD+ + Prephenate => 3-(4-Hydroxyphenyl)pyruvate + CO2 + NADH | cytosol | 1.3.1.12 | WP_005948662.1 or BLHYD_RS04295 [WP_005949197_1] | -
Prephenate dehydratase | H+ + Prephenate => CO2 + H2O + Phenylpyruvate | cytosol | 4.2.1.91 | pheA [WP_005949205_1] | -
Indole 3 pyruvate decarboxylase | H+ + Indolepyruvate <=> CO2 + Indole 3 acetaldehyde | cytosol | 4.1.1.74 | - | -

Genes: BLHYD_RS14465, trpD, trpE, BLHYD_RS01775, pheA, aroF, aroC, BLHYD_RS04250, aroB, aroD, eno, trpC, BLHYD_RS12235, iorA, BLHYD_RS08690, vorB, BLHYD_RS08700, BLHYD_RS14095, BLHYD_RS09205, hisH, BLHYD_RS05065, BLHYD_RS03750, pdxR, BLHYD_RS14080, BLHYD_RS16935, BLHYD_RS01695, BLHYD_RS01890, BLHYD_RS02535, WP_005948662.1, BLHYD_RS04295, BLHYD_RS14450, aroA, BLHYD_RS04320, WP_005946422.1, BLHYD_RS00055, trpB, trpA